Streptomycin biosynthesis in Pseudomonas stutzeri DSM 10701
Subsystem of Path2Models BMID000000142371, a genome-scale metabolic model of Pseudomonas stutzeri DSM 10701. It holds 7 reactions and 11 genes.
The model assigns no subsystems; reactions are grouped by the KEGG pathway of their KEGG reaction, so a group may be only a fragment of its pathway. Arrows are two-way because the pipeline did not curate directions.

- H(+) + beta-D-glucose 6-phosphate(2-) + ADP ⇌ ATP + D-glucopyranose in the intracellular. ATP:D-glucose 6-phosphotransferase (EC 2.7.1.1, 2.7.1.2), encoded by PSJM300_12150. KEGG R00299.
- H2O + 1D-myo-inositol 3-phosphate(2-) ⇌ myo-inositol + phosphate in the intracellular. 1D-myo-Inositol 3-phosphate phosphohydrolase (EC 3.1.3.25), encoded by PSJM300_12825 or PSJM300_13735. KEGG R01187.
- H(+) + dTDP-4-dehydro-6-deoxy-L-mannose(2-) + NADPH ⇌ NADP(+) + dTDP-6-deoxy-beta-L-mannose in the intracellular. dTDP-6-deoxy-L-talose:NADP+ 4-oxidoreductase (EC 1.1.1.133, 1.1.1.134), encoded by PSJM300_00550 or PSJM300_04180 or PSJM300_16770. KEGG R02776, R02777.
- dTDP-4-dehydro-6-deoxy-L-mannose(2-) ⇌ dTDP-4-dehydro-6-deoxy-alpha-D-glucose in the intracellular. dTDP-4-dehydro-6-deoxy-D-glucose 3,5-epimerase (EC 5.1.3.13), encoded by PSJM300_00555. KEGG R06514.
- H2O + dTDP-4-dehydro-6-deoxy-alpha-D-glucose ⇌ dTDP-alpha-D-glucose in the intracellular. dTDPglucose 4,6-hydro-lyase (EC 4.2.1.46), encoded by PSJM300_00565. KEGG R06513.
- H(+) + diphosphate(3-) + dTDP-alpha-D-glucose ⇌ H(+) + dTTP(3-) + alpha-D-glucose 1-phosphate(2-) in the intracellular. dTTP:alpha-D-glucose-1-phosphate thymidylyltransferase (EC 2.7.7.24, 2.7.7.33), encoded by PSJM300_00560. KEGG R02328.
- beta-D-glucose 6-phosphate(2-) ⇌ alpha-D-glucose 1-phosphate(2-) in the intracellular. alpha-D-Glucose 1-phosphate 1,6-phosphomutase (EC 5.4.2.2, 5.4.2.5), encoded by PSJM300_02290 or PSJM300_10005. KEGG R08639.